One subsystem of workspaceFinalTests12thSep (franciscozorrilla/Chalmers-iGEM2018), a genome-scale metabolic model of an organism or community that the file does not name: 4 reactions and 12 genes.

1. HMR_0454, EC 2.7.1.28
   ATP + glyceraldehyde => ADP + GAP  (system)

2. HMR_4490, EC 2.7.1.1
   ATP + mannose => ADP + mannose-6-phosphate  (system)
   Genes: HKDC1 or HK1 or HK2 or HK3

3. HMR_4706, EC 3.1.3.46, 3.1.3.11
   fructose-2,6-bisphosphate + H2O => fructose-6-phosphate + Pi  (system)
   Genes: BP1 or TIGAR or DLX4 or PFKFB4 or PFKFB2 or PFKFB1 or PFKFB3

4. HMR_8768, EC 1.1.1.271
   GDP-4-dehydro-6-deoxy-D-mannose + H+ + NADPH => GDP-L-fucose + NADP+  (system)
   Genes: TSTA3

Subsystem: Fructose and Mannose metabolism